Pathway: Propanoate metabolism - Acinetobacter baumannii AB5075-UW
KEGG pathway aban00640
Organism: Acinetobacter baumannii AB5075-UW (Prokaryotes > Bacteria > other Gammaproteobacteria > Acinetobacter)
Derived from the reference map by orthology, which does not show that the pathway is active here.
Class: Metabolism > Carbohydrate metabolism

## Methylcitrate cycle (module M00982, complete in this genome)
(1) Oxaloacetate + Propanoyl-CoA <=> 2-Methylcitrate. 2-Methylcitrate + CoA <=> Propanoyl-CoA + Oxaloacetate + H2O (R00931, EC 2.3.3.5). Catalysed by 2-methylcitrate synthase: prpC (ABUW_3807).
(2) 2-Methylcitrate => 2-Methyl-trans-aconitate. 2-Methylcitrate <=> 2-Methyl-trans-aconitate + H2O (R11263, EC 4.2.1.117). Catalysed by 2-methylcitrate dehydratase (2-methyl-trans-aconitate forming): acnD (ABUW_3806).
(3) 2-Methyl-trans-aconitate <=> (Z)-But-2-ene-1,2,3-tricarboxylate (R11264, EC 5.3.3.-). Catalysed by 2-methylaconitate isomerase: prpF (ABUW_0818).
(4) (Z)-But-2-ene-1,2,3-tricarboxylate <=> (2S,3R)-3-Hydroxybutane-1,2,3-tricarboxylate. (2S,3R)-3-Hydroxybutane-1,2,3-tricarboxylate <=> (Z)-But-2-ene-1,2,3-tricarboxylate + H2O (R04425, EC 4.2.1.99). Catalysed by aconitate hydratase 2 / 2-methylisocitrate dehydratase: acnB (ABUW_1593); aconitate hydratase A / 2-methylisocitrate dehydratase: acnA (ABUW_3346).
(5) (2S,3R)-3-Hydroxybutane-1,2,3-tricarboxylate <=> Succinate. (2S,3R)-3-Hydroxybutane-1,2,3-tricarboxylate <=> Pyruvate + Succinate (R00409, EC 4.1.3.30). Catalysed by isocitrate/methylisocitrate lyase: aceA (ABUW_2888); methylisocitrate lyase: prpB (ABUW_3808).
(6) Succinate => Fumarate. Quinone + Succinate <=> Hydroquinone + Fumarate (R02164, EC 1.3.5.1). Catalysed by succinate dehydrogenase flavoprotein subunit: sdhA (ABUW_0870); succinate dehydrogenase iron-sulfur subunit: sdhB (ABUW_0871); succinate dehydrogenase cytochrome b subunit: sdhC (ABUW_0868); succinate dehydrogenase membrane anchor subunit: sdhD (ABUW_0869).
(7) Fumarate => (S)-Malate. (S)-Malate <=> Fumarate + H2O (R01082, EC 4.2.1.2). Catalysed by fumarate hydratase, class I: fumA (ABUW_3397); fumarate hydratase, class II: fumC (ABUW_1722).
(8) (S)-Malate => Oxaloacetate. (S)-Malate + NAD+ <=> Oxaloacetate + NADH + H+ (R00342, EC 1.1.1.37). Catalysed by malate dehydrogenase: mdh (ABUW_0467). Alternatively: (S)-Malate + Quinone <=> Oxaloacetate + Hydroquinone (R00361, EC 1.1.5.4). Catalysed by malate dehydrogenase (quinone): mqo (ABUW_2973).

## Further reactions
* Propanoyl-CoA <=> Propenoyl-CoA. Electron-transferring flavoprotein + Propanoyl-CoA <=> Reduced electron-transferring flavoprotein + Propenoyl-CoA (R04432, EC 1.3.8.1). Catalysed by butyryl-CoA dehydrogenase: ABUW_3780.
* Propenoyl-CoA <=> 3-Hydroxypropionyl-CoA. 3-Hydroxypropionyl-CoA <=> Propenoyl-CoA + H2O (R03045, EC 4.2.1.17). Catalysed by enoyl-CoA hydratase: dcaE (ABUW_2468), caiD (ABUW_2530), ABUW_3779; 3-hydroxyacyl-CoA dehydrogenase / enoyl-CoA hydratase / 3-hydroxybutyryl-CoA epimerase: ABUW_0637; 3-hydroxyacyl-CoA dehydrogenase / enoyl-CoA hydratase / 3-hydroxybutyryl-CoA epimerase / enoyl-CoA isomerase: fadB (ABUW_3572).
* 3-Oxopropanoate => Acetyl-CoA. 3-Oxopropanoate + CoA + NAD+ <=> Acetyl-CoA + CO2 + NADH + H+ (R00705, EC 1.2.1.18, 1.2.1.27). Catalysed by malonate-semialdehyde dehydrogenase (acetylating) / methylmalonate-semialdehyde dehydrogenase: mmsA2 (ABUW_1464), mmsA1 (ABUW_3783).
* 3-Oxopropanoate => Acetyl-CoA. 3-Oxopropanoate + CoA + NADP+ <=> Acetyl-CoA + CO2 + NADPH + H+ (R00706, EC 1.2.1.18). Catalysed by malonate-semialdehyde dehydrogenase (acetylating) / methylmalonate-semialdehyde dehydrogenase: mmsA2, mmsA1.
* Propanoyl-CoA => (S)-Methylmalonyl-CoA. ATP + Propanoyl-CoA + HCO3- <=> ADP + Orthophosphate + (S)-Methylmalonyl-CoA (R01859, EC 6.4.1.3). Catalysed by acetyl-CoA/propionyl-CoA/long-chain acyl-CoA carboxylase, biotin carboxylase, biotin carboxyl carrier protein: bccA (ABUW_2603).
* Propanoyl-CoA <=> Propionyladenylate. Propionyladenylate + CoA <=> AMP + Propanoyl-CoA (R00926, EC 6.2.1.1). Catalysed by acetyl-CoA synthetase: acsA (ABUW_0175), ABUW_1574, ABUW_3781.
* Propionyladenylate <=> Propanoate. ATP + Propanoate <=> Diphosphate + Propionyladenylate (R01354, EC 6.2.1.1). Catalysed by acetyl-CoA synthetase: acsA, ABUW_1574, ABUW_3781.
* Propanoyl phosphate <=> Propanoyl-CoA. Propanoyl-CoA + Orthophosphate <=> Propanoyl phosphate + CoA (R00921, EC 2.3.1.8). Catalysed by phosphate acetyltransferase: pta (ABUW_3396).
* Enzyme N6-(dihydrolipoyl)lysine => Enzyme N6-(lipoyl)lysine. Enzyme N6-(dihydrolipoyl)lysine + NAD+ <=> Enzyme N6-(lipoyl)lysine + NADH + H+ (R07618, EC 1.8.1.4). Catalysed by dihydrolipoyl dehydrogenase: ABUW_0513, lpdA1 (ABUW_0874), lpdA2 (ABUW_2128).
* Propanoate <=> Propanoyl phosphate. ATP + Propanoate <=> ADP + Propanoyl phosphate (R01353, EC 2.7.2.1). Catalysed by acetate kinase: ackA (ABUW_3395).
* 3-Oxopropanoate <=> beta-Alanine. L-Alanine + 3-Oxopropanoate <=> Pyruvate + beta-Alanine (R00907, EC 2.6.1.18). Catalysed by beta-alanine--pyruvate transaminase: ABUW_1463.
* beta-Alanine <=> 3-Oxopropanoate. beta-Alanine + 2-Oxoglutarate <=> 3-Oxopropanoate + L-Glutamate (R00908, EC 2.6.1.19). Catalysed by 4-aminobutyrate aminotransferase: gabT (ABUW_0203).
* Acetyl-CoA => Malonyl-CoA. ATP + Acetyl-CoA + HCO3- <=> ADP + Orthophosphate + Malonyl-CoA (R00742, EC 6.4.1.2). Catalysed by acetyl-CoA carboxylase, biotin carboxylase subunit: accC (ABUW_1696); acetyl-CoA carboxylase carboxyl transferase subunit alpha: accA (ABUW_3274); acetyl-CoA carboxylase carboxyl transferase subunit beta: accD (ABUW_0623); acetyl-CoA carboxylase biotin carboxyl carrier protein: accB (ABUW_1697); acetyl-CoA/propionyl-CoA/long-chain acyl-CoA carboxylase, biotin carboxylase, biotin carboxyl carrier protein: bccA.
* (S)-Methylmalonate semialdehyde => Propanoyl-CoA. (S)-Methylmalonate semialdehyde + CoA + NAD+ <=> Propanoyl-CoA + CO2 + NADH + H+ (R00935, EC 1.2.1.27). Catalysed by malonate-semialdehyde dehydrogenase (acetylating) / methylmalonate-semialdehyde dehydrogenase: mmsA2, mmsA1.
* Succinate <=> Succinyl-CoA. ATP + Succinate + CoA <=> ADP + Orthophosphate + Succinyl-CoA (R00405, EC 6.2.1.5). Catalysed by succinyl-CoA synthetase alpha subunit: sucD (ABUW_0876); succinyl-CoA synthetase beta subunit: sucC (ABUW_0875).

## Modules complete in this genome
* Methylcitrate cycle (M00982)
